Organism: Bos taurus
Category: Metabolic

Description:
A triglyceride (TG, triacylglycerol, TAG, or triacylglyceride) is an ester derived from glycerol and three fatty acids. Triglycerides are the main constituents of body fat in humans and other animals, as well as vegetable fat. They are also present in the blood to enable the bidirectional transference of adipose fat and blood glucose from the liver, and are a major component of human skin oils (Wikipedia). De novo biosynthesis of triglycerides is also known as the phosphatidic acid pathway, and it is mainly associated with the liver and adipose tissue. All membrane-localized enzymes are coloured dark green in the image. First, dihydroxyacetone phosphate (or glycerone phosphate) from glycolysis is used by the cytosolic enzyme glycerol-3-phosphate dehydrogenase [NAD(+)] to synthesize sn-glycerol 3-phosphate. Second, the mitochondrial outer membrane enzyme glycerol-3-phosphate acyltransferase esterifies an acyl-group to the sn-1 position of sn-glycerol 3-phosphate to form 1-acyl-sn-glycerol 3-phosphate (lysophosphatidic acid or LPA). The next three steps are localized to the endoplasmic reticulum membrane. The enzyme 1-acyl-sn-glycerol-3-phosphate acyltransferase converts LPA into phosphatidic acid (1,2-diacyl-sn-glycerol 3-phosphate) by esterifying an acyl-group to the sn-2 position of the glycerol backbone. Next, magnesium-dependent phosphatidate phosphatase catalyzes the conversion of phosphatidic acid into diacylglycerol. Last, the enzyme diacylglycerol O-acyltransferase synthesizes triacylglycerol from diacylglycerol and a fatty acyl-CoA.

Reactions and transport:
1. NADH + Dihydroxyacetone phosphate + Hydrogen Ion => NAD + Glycerol 3-phosphate; enzyme: Glycerol-3-phosphate dehydrogenase [NAD(+)], cytoplasmic (GPD1)
2. Myristoleoyl-CoA + Glycerol 3-phosphate => Coenzyme A + LPA(14:1(9Z)/0:0); enzyme: Dihydroxyacetone phosphate acyltransferase (GNPAT)
3. Transport: LPA(14:1(9Z)/0:0) [Mitochondrial Outer Membrane] => LPA(14:1(9Z)/0:0) [Endoplasmic Reticulum Membrane]
4. Gondoyl-CoA + LPA(14:1(9Z)/0:0) => Coenzyme A + PA(14:1(9Z)/20:1(11Z)); enzyme: 1-acyl-sn-glycerol-3-phosphate acyltransferase alpha (AGPAT1)
5. Water + PA(14:1(9Z)/20:1(11Z)) => DG(14:1(9Z)/20:1(11Z)/0:0) + Phosphate; enzyme: Lipin 1 (LPIN1)
6. DG(14:1(9Z)/20:1(11Z)/0:0) + Docosahexaenoyl-CoA => Coenzyme A + TG(14:1(9Z)/20:1(11Z)/22:6(4Z,7Z,10Z,13Z,16Z,19Z)); enzyme: Diacylglycerol O-acyltransferase 1 (DGAT1)

Linked pathways:
Glycolysis via Dihydroxyacetone phosphate

Proteins:
Glycerol-3-phosphate dehydrogenase [NAD(+)], cytoplasmic (GPD1, Q5EA88); Dihydroxyacetone phosphate acyltransferase (GNPAT, A4IF87); Lipin 1 (LPIN1, E1BPE8); Diacylglycerol O-acyltransferase 1 (DGAT1, Q8MK44); 1-acyl-sn-glycerol-3-phosphate acyltransferase alpha (AGPAT1, Q95JH2)

Metabolites:
Coenzyme A; DG(14:1(9Z)/20:1(11Z)/0:0); Dihydroxyacetone phosphate; Docosahexaenoyl-CoA; Glycerol 3-phosphate; Gondoyl-CoA; Hydrogen Ion; LPA(14:1(9Z)/0:0); Myristoleoyl-CoA; NAD; NADH; PA(14:1(9Z)/20:1(11Z)); Phosphate; TG(14:1(9Z)/20:1(11Z)/22:6(4Z,7Z,10Z,13Z,16Z,19Z)); Water

Pathway: De Novo Triacylglycerol Biosynthesis TG(14:1(9Z)/20:1(11Z)/22:6(4Z,7Z,10Z,13Z,16Z,19Z)) (SMP0073370, PW074386)